Pathway: Glyoxylate and dicarboxylate metabolism - Bifidobacterium breve DSM 20213 = JCM 1192
KEGG pathway bbrd00630
Organism: Bifidobacterium breve DSM 20213 = JCM 1192 (Prokaryotes > Bacteria > Actinomycetota > Bifidobacterium)
Genes are placed on KEGG's reference pathway by orthology. The organism may not use every step.
Class: Metabolism > Carbohydrate metabolism

## Reactions
Propanoyl-CoA => (S)-Methylmalonyl-CoA. ATP + Propanoyl-CoA + HCO3- <=> ADP + Orthophosphate + (S)-Methylmalonyl-CoA (R01859, EC 6.4.1.3). Catalysed by propionyl-CoA carboxylase beta subunit: BBBR_1721; acetyl-CoA/propionyl-CoA/long-chain acyl-CoA carboxylase, biotin carboxylase, biotin carboxyl carrier protein: BBBR_1722.
2-Phosphoglycolate => Glycolate. 2-Phosphoglycolate + H2O <=> Glycolate + Orthophosphate (R01334, EC 3.1.3.18). Catalysed by phosphoglycolate phosphatase: BBBR_0980.
Glycine => Ammonia. Glycine + Tetrahydrofolate + NAD+ <=> 5,10-Methylenetetrahydrofolate + Ammonia + CO2 + NADH + H+ (R01221, EC 1.4.1.27). Catalysed by dihydrolipoyl dehydrogenase: BBBR_0620; glycine cleavage system H protein: BBBR_0404.
Acetyl-CoA + Oxaloacetate <=> Citrate. Citrate + CoA <=> Acetyl-CoA + H2O + Oxaloacetate (R00351, EC 2.3.3.1). Catalysed by citrate synthase: BBBR_1499.
Citrate <=> cis-Aconitate. Citrate <=> cis-Aconitate + H2O (R01325, EC 4.2.1.3). Catalysed by aconitate hydratase: BBBR_1194.
cis-Aconitate <=> Isocitrate. Isocitrate <=> cis-Aconitate + H2O (R01900, EC 4.2.1.3). Catalysed by aconitate hydratase: BBBR_1194.
L-Glutamate => L-Glutamine. ATP + L-Glutamate + Ammonia <=> ADP + Orthophosphate + L-Glutamine (R00253, EC 6.3.1.2). Catalysed by glutamine synthetase: BBBR_0618, BBBR_1339.
D-Glycerate => 2-Phospho-D-glycerate. D-Glycerate + ATP <=> 2-Phospho-D-glycerate + ADP (R08572, EC 2.7.1.165). Catalysed by glycerate 2-kinase: BBBR_1226.
Ethylene glycol <=> Glycolaldehyde. Ethylene glycol + NAD+ <=> Glycolaldehyde + NADH + H+ (R01781, EC 1.1.1.77). Catalysed by lactaldehyde reductase: BBBR_1543.
